Arginine and proline metabolism in Actinomyces naeslundii
Subsystem of 1655.52 (emmamglass/Bacterial_Pathogens_GENRE_Database), a genome-scale metabolic model of Actinomyces naeslundii. It holds 24 reactions and 27 genes.
The model file names no subsystems; reactions are grouped by the subsystem or pathway that their identifiers have in BiGG, VMH, KEGG or MetaCyc, so a group may be only a fragment of its pathway.
Identifiers like ane:AN27039_1641 are KEGG genes, often of other species, which seem to stand in for this genome's matching genes.

reaction | equation | compartment | EC | gene rule | PMID
rxn33448_c: ARGININE-DEIMINASE-RXN | L-Arginine + H2O -> NH3 + Citrulline | cytosol | 3.5.3.6 | ane:AN27039_1641 or ane:AN27039_2632 or aos:AXE84_07310 | -
rxn30397_c: HPROa | NAD + trans-4-Hydroxy-L-proline <-> NADH + 3-Hydroxy-L-1-pyrroline-5-carboxylate + 2 H+ | cytosol | 1.5.1.2 | aos:AXE84_09045 | -
rxn30398_c: L-hydroxyproline dehydrogenase (NADP) | NADP + trans-4-Hydroxy-L-proline <-> NADPH + 2 H+ + 3-Hydroxy-L-1-pyrroline-5-carboxylate | cytosol | 1.5.1.2 | aos:AXE84_09045 | -
rxn38142_c: 4-Guanidinobutanamide amidohydrolase | 4-Guanidinobutanamide + H2O -> 4-Guanidinobutanoate + NH3 | cytosol | 3.5.1.4 | vei:Veis_0353 or lagg:B0E33_10030 | -
rxn01461_c: L-Arginine:4-Aminobutanoate Amidinotransferase | GABA + L-Arginine <-> 4-Guanidinobutanoate + Ornithine | cytosol | 2.1.4.1 | aos:AXE84_10915 | -
rxn00471_c: L-Ornithine Ammonia-Lyase (Cyclizing; L-Proline-Forming) | Ornithine -> L-Proline + NH3 | cytosol | 4.3.1.12 | car:cauri_1343 | -
rxn38909_c: 1-pyrroline-5-carboxylate reductase | NADP + L-Proline <-> NADPH + 1-Pyrroline-5-carboxylate + 2 H+ | cytosol | 1.5.1.2 | aos:AXE84_09045 | -
rxn38910_c: 1-pyrroline-5-carboxylate reductase | NAD + L-Proline <-> NADH + 2 H+ + 1-Pyrroline-5-carboxylate | cytosol | 1.5.1.2 | aos:AXE84_09045 | -
rxn05947_c: L-proline:(acceptor) oxidoreductase | L-Proline + A <-> 1-Pyrroline-5-carboxylate + AH2 | cytosol | 1.5.99.8 | aos:AXE84_11995 or ane:AN27039_2934 | -
rxn05776_c: rxn05776 | L-Proline -> H2O | cytosol | 3.4.11.5 | cfus:CYFUS_008844 or rle:pRL100270 or mico:GDR74_15325 | -
rxn38121_c: 2-N-acetyl-L-ornithine:L-glutamate N-acetyltransferase | N-Acetylornithine + L-Glutamate <-> Ornithine + N-Acetyl-L-glutamate | cytosol | 2.3.1.35 | ane:AN27039_2368 | -
rxn28051_c: Carbamoyl-phosphate:L-ornithine carbamoyltransferase | Ornithine + Carbamoylphosphate -> Phosphate + H+ + Citrulline | cytosol | 2.1.3.3 | ane:AN27039_2631 | -
rxn30332_c: ACETYLGLUTKIN-RXN | N-Acetyl-L-glutamate + ATP <-> n-acetylglutamyl-phosphate + ADP | cytosol | 2.7.2.8 | aos:AXE84_09920 | -
rxn30339_c: N-Acetyl-G-Glutamyl-Phosphate Reductase, Irreversible, Mitochondrial | NADPH + H+ + n-acetylglutamyl-phosphate <-> 2-Acetamido-5-oxopentanoate + NADP + Phosphate | cytosol | 1.2.1.38 | ane:AN27039_2367 | -
rxn30089_c: 2-N-acetyl-L-ornithine:2-oxoglutarate 5-aminotransferase | 2-Oxoglutarate + N-Acetylornithine <-> L-Glutamate + 2-Acetamido-5-oxopentanoate | cytosol | 2.6.1.11 | ane:AN27039_2370 | -
rxn32253_c: L-erythro-4-Hydroxyglutamate:2-oxoglutarate aminotransferase | (2S,4R)-2-amino-4-hydroxypentanedioate + 2-Oxoglutarate <-> (2R)-2-hydroxy-4-oxopentanedioate + L-Glutamate | cytosol | 2.6.1.1, 2.6.1.23 | mhd:Marky_0033 or ane:AN27039_0351 | -
rxn38123_c: ATP-L-glutamate 5-phosphotransferase | ATP + L-Glutamate <-> L-Glutamyl 5-phosphate + ADP | cytosol | 2.7.2.11 | ane:AN27039_3024 | -
rxn34567_c: Glutamate-5-Semialdehyde Dehydrogenase, Glyoxysome | NADPH + H+ + L-Glutamyl 5-phosphate -> NADP + Phosphate + L-Glutamate5-semialdehyde | cytosol | 1.2.1.41 | ane:AN27039_3023 | -
rxn33820_c: L-Glutamate 5-semialdehyde:NAD+ oxidoreductase | L-Glutamate5-semialdehyde + H2O + NAD <-> NADH + L-Glutamate + 2 H+ | cytosol | 1.2.1.88, 1.5.1.12 | aos:AXE84_11995 or ane:AN27039_2934 | -
rxn33610_c: Amino-Acid N-Acetyltransferase | Acetyl-CoA + L-Glutamate -> CoA + H+ + N-Acetyl-L-glutamate | cytosol | 2.3.1.1 | ane:AN27039_0383 or ane:AN27039_2368 or seds:AAY24_15235 | -
rxn00855_c: Acetyl-Coa:Putrescine N-Acetyltransferase | Putrescine + Acetyl-CoA -> N-Acetylputrescine + CoA + H+ | cytosol | 2.3.1.57 | zpr:ZPR_3595 | -
rxn02090_c: Creatinine iminohydrolase | Creatinine + H2O + H+ <-> N-Methylhydantoin + NH3 | cytosol | 3.5.4.1, 3.5.4.21 | sfa:Sfla_2548 | -
rxn03424_c: L-erythro-4-Hydroxyglutamate:NAD+ oxidoreductase | 4-Hydroxy-L-glutamate + NADH + 2 H+ <-> L-4-Hydroxyglutamatesemialdehyde + H2O + NAD | cytosol | 1.5.1.12, 1.5.99.8 | aos:AXE84_11995 or ane:AN27039_2934 | -
rxn05124_c: rxn05124 | gamma-L-Glutamylputrescine + H2O + O2 -> gamma-glutamyl-gamma-butyraldehyde + NH3 + H2O2 | cytosol | 1.4.3.-, 1.4.3.M3 | bac:BamMC406_5161 | -